Cardiolipin Biosynthesis CL(15:0/a-15:0/20:0/25:0) (SMP0300434, PW306077)

Organism: Mus musculus
Category: Metabolite Pathway / Metabolic
Propagated by homology from PW224104

Summary:
Cardiolipin (CL) is an important component of the inner mitochondrial membrane where it constitutes about 20% of the total lipid composition. It is essential for the optimal function of numerous enzymes that are involved in mitochondrial energy metabolism (Wikipedia). Cardiolipin biosynthesis occurs mainly in the mitochondria, but there also exists an alternative synthesis route for CDP-diacylglycerol that takes place in the endoplasmic reticulum. This second route may supplement this pathway. All membrane-localized enzymes are coloured dark green in the image. First, dihydroxyacetone phosphate (or glycerone phosphate) from glycolysis is used by the cytosolic enzyme glycerol-3-phosphate dehydrogenase [NAD(+)] to synthesize sn-glycerol 3-phosphate. Second, the mitochondrial outer membrane enzyme glycerol-3-phosphate acyltransferase esterifies an acyl-group to the sn-1 position of sn-glycerol 3-phosphate to form 1-acyl-sn-glycerol 3-phosphate (lysophosphatidic acid or LPA). Third, the enzyme 1-acyl-sn-glycerol-3-phosphate acyltransferase converts LPA into phosphatidic acid (PA or 1,2-diacyl-sn-glycerol 3-phosphate) by esterifying an acyl-group to the sn-2 position of the glycerol backbone. PA is then transferred to the inner mitochondrial membrane to continue cardiolipin synthesis. Fourth, magnesium-dependent phosphatidate cytidylyltransferase catalyzes the conversion of PA into CDP-diacylglycerol. Fifth, CDP-diacylglycerol--glycerol-3-phosphate 3-phosphatidyltransferase synthesizes phosphatidylglycerophosphate (PGP). Sixth, phosphatidylglycerophosphatase and protein-tyrosine phosphatase dephosphorylates PGP to form phosphatidylglycerol (PG). Last, cardiolipin synthase catalyzes the synthesis of cardiolipin by transferring a phosphatidyl group from a second CDP-diacylglycerol to PG. It requires a divalent metal cation cofactor.

Reactions among these elements:
1. Dihydroxyacetone phosphate + NADH => Glycerol 3-phosphate + NAD; catalyst: Glycerol-3-phosphate dehydrogenase [NAD(+)], cytoplasmic (Gpd1)
2. CDP-DG(15:0/15:0) + Glycerol 3-phosphate => PGP(15:0/15:0) + Cytidine monophosphate; catalyst: CDP-diacylglycerol--glycerol-3-phosphate 3-phosphatidyltransferase, mitochondrial

Proteins:
Glycerol-3-phosphate dehydrogenase [NAD(+)], cytoplasmic (Gpd1, P13707); Glycerol-3-phosphate dehydrogenase [NAD(+)], cytoplasmic (Gpd1, Q5DTS5); 1-Acyl-sn-glycerol-3-phosphate acyltransferase epsilon (Agpat5, Q9D1E8); 1-acyl-sn-glycerol-3-phosphate acyltransferase epsilon (Agpat5, Q8CGN6); Phosphatidate cytidylyltransferase 2 (Cds2, Q99L43); Phosphatidate cytidylyltransferase 2 (Cds2, Q6NSU1); CDP-diacylglycerol--glycerol-3-phosphate 3-phosphatidyltransferase, mitochondrial (Pgs1, Q8BHF7); CDP-diacylglycerol--glycerol-3-phosphate 3-phosphatidyltransferase, mitochondrial (Pgs1, Q8R4R7); Phosphatidylglycerophosphatase and protein-tyrosine phosphatase 1 (Ptpmt1, Q66GT5); Phosphatidylglycerophosphatase and protein-tyrosine phosphatase 1 (Ptpmt1, Q9D622); Glycerol-3-phosphate acyltransferase; Cardiolipin synthase

Genes in the diagram:
Gpam, Crls1

Metabolites:
CDP-DG(15:0/15:0); Coenzyme A; Cytidine monophosphate; Cytidine triphosphate; Dihydroxyacetone phosphate; Glycerol 3-phosphate; Hydrogen Ion; LysoPA(15:0/0:0); NAD; NADH; Oleoyl-CoA; PA(15:0/15:0); PG(16:0/16:0); PGP(15:0/15:0); Phosphate; Pyrophosphate; Tetradecanoyl-CoA ; Water

References:
PMID 3027100, PMID 3755721, PMID 3015943, PMID 1721057, PMID 16682971, PMID 16141072